One subsystem of BiGGr 42897_100, a genome-scale metabolic model of Shigella flexneri 2a (genome 42897.100): 8 reactions and 2 genes.
The model file names no subsystems; reactions are grouped by the subsystem or pathway that their identifiers have in BiGG, VMH, KEGG or MetaCyc, so a group may be only a fragment of its pathway.

- ADP(3-) + (S)-NADPHX(4-) → adenosine 5'-monophosphate(2-) + hydron + NADPH(4-) + phosphate in the cytosol. NADPHX dehydratase, encoded by FHLAOEJC_04450. Rhea 32235.
- H2O + NADPH(4-) → (R)-NADPHX(4-) in the cytosol. NADPH hydratase, encoded by FHLAOEJC_02636. Rhea 57368.
- (R)-NADPHX(4-) ⇌ (S)-NADPHX(4-) in the cytosol. NADPHX epimerase, encoded by FHLAOEJC_04450. Rhea 32227.
- H2O + NADPH(4-) → (S)-NADPHX(4-) in the cytosol. NADPH hydratase, encoded by FHLAOEJC_02636. Rhea 57372.
- H2O + NADH(2-) → (R)-NADHX(2-) in the cytosol. NADH hydratase, encoded by FHLAOEJC_02636. Rhea 57360.
- (S)-NADHX(2-) ⇌ (R)-NADHX(2-) in the cytosol. NADHX epimerase, encoded by FHLAOEJC_04450. Rhea 32215.
- ADP(3-) + (S)-NADHX(2-) → adenosine 5'-monophosphate(2-) + hydron + NADH(2-) + phosphate in the cytosol. NADHX dehydratase, encoded by FHLAOEJC_04450. Rhea 32223.
- H2O + NADH(2-) → (S)-NADHX(2-) in the cytosol. NADH hydratase, encoded by FHLAOEJC_02636. Rhea 57364.

Genes: FHLAOEJC_04450, FHLAOEJC_02636

Subsystem: Metabolite Repair